Polyketide sugar unit biosynthesis - Cellulophaga baltica 18
KEGG pathway cbat00523
Organism: Cellulophaga baltica 18 (Prokaryotes > Bacteria > Bacteroidota > Cellulophaga)
Projected from a reference pathway through KEGG orthologs, so not all of it need apply to this organism.
Class: Metabolism > Metabolism of terpenoids and polyketides

dTDP-L-Rha biosynthesis, Glc-1P => dTDP-L-Rha (module M00793, complete in this genome):
Step 1: D-Glucose 1-phosphate => dTDP-glucose. dTTP + D-Glucose 1-phosphate <=> Diphosphate + dTDP-glucose (R02328, EC 2.7.7.24). Catalysed by glucose-1-phosphate thymidylyltransferase: M666_05330, M666_05580.
Step 2: dTDP-glucose => dTDP-4-oxo-6-deoxy-D-glucose. dTDP-glucose <=> dTDP-4-oxo-6-deoxy-D-glucose + H2O (R06513, EC 4.2.1.46). Catalysed by dTDP-glucose 4,6-dehydratase: M666_05520, M666_05585.
Step 3: dTDP-4-oxo-6-deoxy-D-glucose <=> dTDP-4-dehydro-beta-L-rhamnose (R06514, EC 5.1.3.13). Catalysed by dTDP-4-dehydrorhamnose 3,5-epimerase: M666_05575.
Step 4: dTDP-4-dehydro-beta-L-rhamnose => dTDP-L-rhamnose. dTDP-L-rhamnose + NADP+ <=> dTDP-4-dehydro-beta-L-rhamnose + NADPH + H+ (R02777, EC 1.1.1.133). Catalysed by dTDP-4-dehydrorhamnose reductase: M666_05570.

Compounds on the reference map, across all species:
D-Glucose 1-phosphate; dTDP-4-dehydro-beta-L-rhamnose; dTDP-glucose; dTDP-6-deoxy-beta-L-talose; dTDP-L-rhamnose; dTDP-4-amino-4,6-dideoxy-D-glucose; dTDP-D-glucuronate; dTDP-3,4-dioxo-2,6-dideoxy-D-glucose; dTDP-D-fucose; dTDP-4-dimethylamino-4,6-dideoxy-5-C-methyl-D-allose; dTDP-4-oxo-5-C-methyl-L-rhamnose; dTDP-4-amino-4,6-dideoxy-5-C-methyl-D-allose; dTDP-4-oxo-6-deoxy-D-glucose; dTDP-3-oxo-6-deoxy-D-glucose; dTDP-3-oxo-4,6-dideoxy-D-glucose; dTDP-3-amino-3,4,6-trideoxy-D-glucose; dTDP-D-desosamine; dTDP-6-deoxy-D-allose; dTDP-3-methyl-4-oxo-2,6-dideoxy-L-allose; dTDP-L-mycarose; Maltol; dTDP-L-megosamine; dTDP-L-olivose; dTDP-L-oleandrose; dTDP-4-oxo-2,6-dideoxy-D-glucose; dTDP-3-amino-3,6-dideoxy-D-glucose; dTDP-4-oxo-6-deoxy-D-allose; dTDP-4-oxo-2,6-dideoxy-L-mannose; dTDP-4-oxo-2,6-dideoxy-D-allose; dTDP-D-mycaminose; dTDP-3-amino-2,3,6-trideoxy-4-keto-D-glucose; dTDP-5-dimethyl-L-lyxose; dTDP-3-oxo-2,6-dideoxy-D-glucose; dTDP-2,6-dideoxy-D-kanosamine; dTDP-D-angolosamine; dTDP-4-oxo-2,3,6-trideoxy-D-glucose; dTDP-4-amino-2,3,4,6-tetradeoxy-D-glucose; dTDP-D-forosamine; dTDP-3-methyl-4-oxo-2,6-dideoxy-D-glucose; dTDP-3-amino-3,6-dideoxy-alpha-D-galactopyranose; dTDP-3-dimethylamino-3,6-dideoxy-alpha-D-galactopyranose; dTDP-3-dehydro-6-deoxy-alpha-D-galactopyranose; dTDP-3-acetamido-3,6-dideoxy-alpha-D-galactopyranose; dTDP-alpha-D-fucofuranose; dTDP-3-O-methyl-4-oxo-2,6-dideoxy-L-mannose; dTDP-3-N,N-dimethylamino-2,3,6-trideoxy-4-keto-D-glucose; dTDP-3-N,N-dimethylamino-4-oxo-2,3,6-trideoxy-L-allose; dTDP-4-hydroxyamino-4,6-dideoxy-alpha-D-glucose; dTDP-4-deoxy-4-thio-alpha-D-digitoxose; dTDP-3-O-methyl-beta-L-rhamnose; dTDP-4-oxo-alpha-D-xylose; dTDP-4-oxo-2-deoxy-alpha-D-pentos-2-ene; dTDP-4-oxo-2-deoxy-beta-L-xylose; dTDP-4-amino-2,4-dideoxy-beta-L-xylose; dTDP-4-methylamino-2,4-dideoxy-beta-L-xylose; dTDP-4-ethylamino-3-O-methyl-2,4-dideoxy-L-threo-pentopyranose; dTDP-3-methyl-4-oxo-alpha-D-ribopyranose; dTDP-madurosamine

Modules complete in this genome:
dTDP-L-Rha biosynthesis, Glc-1P => dTDP-L-Rha (M00793)

Related pathways:
Novobiocin biosynthesis; Amino sugar and nucleotide sugar metabolism; Streptomycin biosynthesis
